Phosphatidylethanolamine Biosynthesis PE(22:4(7Z,10Z,13Z,16Z)/20:5(5Z,8Z,11Z,14Z,17Z)) (PW152476)

Organism: Bos taurus
Category: Metabolic
Propagated by homology from PW016613

Reactions among these elements:
1. Ethanolamine + Adenosine triphosphate => O-Phosphoethanolamine + Adenosine diphosphate + Hydrogen Ion; catalysed by Choline/ethanolamine kinase
2. Cytidine triphosphate + O-Phosphoethanolamine => Pyrophosphate + CDP-ethanolamine; catalysed by Ethanolamine-phosphate cytidylyltransferase (PCYT2)
3. CDP-ethanolamine + DG(22:4(7Z,10Z,13Z,16Z)/20:5(5Z,8Z,11Z,14Z,17Z)/0:0) => Cytidine monophosphate + PE(22:4(7Z,10Z,13Z,16Z)/20:5(5Z,8Z,11Z,14Z,17Z)); catalysed by Choline/ethanolaminephosphotransferase
4. PC(22:4(7Z,10Z,13Z,16Z)/20:5(5Z,8Z,11Z,14Z,17Z)) + L-Serine => Choline + PS(22:4(7Z,10Z,13Z,16Z)/20:5(5Z,8Z,11Z,14Z,17Z)); catalysed by Phosphatidylserine synthase
5. PS(22:4(7Z,10Z,13Z,16Z)/20:5(5Z,8Z,11Z,14Z,17Z)) => PE(22:4(7Z,10Z,13Z,16Z)/20:5(5Z,8Z,11Z,14Z,17Z)) + Carbon dioxide; catalysed by Phosphatidylserine decarboxylase

Proteins:
Ethanolamine-phosphate cytidylyltransferase (PCYT2, Q5EA75)

Metabolites:
Adenosine diphosphate; Adenosine triphosphate; Carbon dioxide; CDP-ethanolamine; Choline; Cytidine monophosphate; Cytidine triphosphate; DG(22:4(7Z,10Z,13Z,16Z)/20:5(5Z,8Z,11Z,14Z,17Z)/0:0); Ethanolamine; Hydrogen Ion; L-Serine; O-Phosphoethanolamine; PC(22:4(7Z,10Z,13Z,16Z)/20:5(5Z,8Z,11Z,14Z,17Z)); PE(22:4(7Z,10Z,13Z,16Z)/20:5(5Z,8Z,11Z,14Z,17Z)); Phosphatidylcholine; PS(22:4(7Z,10Z,13Z,16Z)/20:5(5Z,8Z,11Z,14Z,17Z)); Pyrophosphate

Description:
Phosphatidylethanolamines (PE) are a class of phospholipids that incorporate a phosphoric acid headgroup into a diacylglycerol backbone. They are the second most abundant phospholipid in eukaryotic cell membranes, and contrary to phosphatidylcholine, it is concentrated with phosphatidylserine in the cell membrane's inner leaflet. In Homo sapiens, there exist two phosphatidylethanolamine biosynthesis pathways. In the visualization, all enzymes that are dark green in colour are membrane-localized. The first pathway synthesizes phosphatidylethanolamine from ethanolamine via the Kennedy pathway. First, the cytosol-localized enzyme choline/ethanolamine kinase catalyzes the conversion of choline into phosphocholine. Second, choline-phosphate cytidylyltransferase, localized to the endoplasmic reticulum membrane, catalyzes the conversion of phosphocholine to CDP-choline. Last, choline/ethanolaminephosphotransferase catalyzes phosphatidylcholine biosynthesis from CDP-choline. It requires either magnesium or manganese ions as cofactors. Phosphatidylethanolamine is also synthesized from phosphatidylserine at the mitochondrial inner membrane by phosphatidylserine decarboxylase. Phosphatidylserine, itself, is synthesized using a base-exchange reaction with phosphatidylcholine. This reaction is catalyzed by phosphatidylserine synthase which is located in the endoplasmic reticulum membrane.